Reactions with no subsystem in an organism or community that the file does not name (part 5 of 8)
Subsystem of Model Exported from COBRA Toolbox (pwendering/COMMIT), a genome-scale metabolic model of an organism or community that the file does not name. It holds 1652 reactions and 795 genes.

- Xanthine + H2O + O2 → Hydrogen peroxide + Urate in the cytosol. MNXR105228_c, encoded by Soil748|Soil748.peg.879.
- H2O + O2 + Urate → 5 Hydroxyisourate + Hydrogen peroxide in the cytosol. MNXR105144_c, encoded by Soil748|Soil748.peg.866.
- 5 Hydroxyisourate + H2O → H+ + CO2 + Allantoin in the cytosol. MNXR134600_c, no gene assigned.
- Xanthine + 5-Phospho-alpha-D-ribose 1-diphosphate → Diphosphate + XMP in the cytosol. MNXR105243_c, encoded by Soil748|Soil748.peg.1010.
- H2O + XMP + ATP + L-Glutamine → 3 H+ + Diphosphate + GMP + AMP + L-Glutamate in the cytosol. MNXR100384_c, encoded by Soil748|Soil748.peg.66.
- GMP + ATP ⇌ GDP + ADP in the cytosol. MNXR100144_c, encoded by Soil748|Soil748.peg.3726.
- GMP + H2O → Guanosine + Phosphate in the cytosol. MNXR100381_c, encoded by Soil748|Soil748.peg.2716.
- Guanosine + Phosphate ⇌ Guanine + Alpha-D-Ribose 1-phosphate in the cytosol. MNXR103345_c, encoded by Soil748|Soil748.peg.234.
- Guanine + 5-Phospho-alpha-D-ribose 1-diphosphate → Diphosphate + GMP in the cytosol. MNXR100409_c, encoded by Soil748|Soil748.peg.2967.
- 2 H+ + GMP + Nicotinamide adenine dinucleotide phosphate - reduced → IMP + 2 Ammonium + Nicotinamide adenine dinucleotide phosphate in the cytosol. MNXR100382_c, encoded by Soil748|Soil748.peg.57.
- IMP + H2O + Nicotinamide adenine dinucleotide → H+ + Nicotinamide adenine dinucleotide - reduced + Xanthosine 5'-phosphate in the cytosol. MNXR138530_c, encoded by Soil748|Soil748.peg.58 or (Soil748|Soil748.peg.2237 and Soil748|Soil748.peg.57 and Soil748|Soil748.peg.58).
- H2O + ATP + L-Glutamine + Xanthosine 5'-phosphate → 2 H+ + Diphosphate + GMP + AMP + L-Glutamate in the cytosol. MNXR138486_c, encoded by Soil748|Soil748.peg.66.
- H2O + Nicotinamide adenine dinucleotide phosphate + 2 L-Glutamate ⇌ H+ + 2 Ammonium + 2-Oxoglutarate + Nicotinamide adenine dinucleotide phosphate - reduced in the cytosol. MNXR100086_c, encoded by Soil748|Soil748.peg.3225 or Soil748|Soil748.peg.3224.
- H+ + 2-Oxoglutarate → CO2 + Succinic semialdehyde in the cytosol. MNXR102243_c, encoded by Soil748|Soil748.peg.1319.
- Succinic semialdehyde + H2O + Nicotinamide adenine dinucleotide phosphate → 2 H+ + Succinate + Nicotinamide adenine dinucleotide phosphate - reduced in the cytosol. MNXR104541_c, encoded by Soil748|Soil748.peg.1528 or Soil748|Soil748.peg.59.
- L-selenocysteine + O-Succinyl-L-homoserine ⇌ Succinate + L-selenocystathionine in the cytosol. MNXR104634_c, encoded by Soil748|Soil748.peg.18.
- seleno-L-homocysteine + L-Serine ⇌ H2O + L-selenocystathionine in the cytosol. MNXR104317_c, encoded by Soil748|Soil748.peg.11 or Soil748|Soil748.peg.718.
- H+ + Nicotinamide adenine dinucleotide phosphate - reduced + Succinyl-CoA ⇌ Coenzyme A + Succinic semialdehyde + Nicotinamide adenine dinucleotide phosphate in the cytosol. MNXR104542_c, encoded by Soil748|Soil748.peg.1528.
- Putrescine + 2-Oxoglutarate → 4-Aminobutanal + L-Glutamate in the cytosol. MNXR103337_c, no gene assigned.
- 2-Oxoglutarate + L-Phenylalanine ⇌ 3-phenyl-2-oxopropanoate + 2 L-Glutamate in the cytosol. MNXR126234_c, encoded by Soil748|Soil748.peg.764 or Soil748|Soil748.peg.1499 or Soil748|Soil748.peg.671 or Soil748|Soil748.peg.2336.
- H+ + Prephenate ⇌ CO2 + 3-phenyl-2-oxopropanoate + H2O in the cytosol. MNXR126086_c, encoded by Soil748|Soil748.peg.638.
- Beta-Alanine + 2-Oxoglutarate ⇌ Malonate semialdehyde + 2 L-Glutamate in the cytosol. MNXR95862_c, encoded by Soil748|Soil748.peg.3476 or Soil748|Soil748.peg.728.
- Coenzyme A + Malonate semialdehyde + Nicotinamide adenine dinucleotide → Nicotinamide adenine dinucleotide - reduced + CO2 + Acetyl-CoA in the cytosol. MNXR101665_c, encoded by Soil748|Soil748.peg.727.
- DKHP ⇌ Malonate semialdehyde + Dihydroxyacetone phosphate in the cytosol. MNXR134275_c, encoded by Soil748|Soil748.peg.2022.
- H+ + Malonate semialdehyde + Nicotinamide adenine dinucleotide phosphate - reduced → Nicotinamide adenine dinucleotide phosphate + 3-hydroxypropanoate in the cytosol. MNXR101737_c, encoded by Soil748|Soil748.peg.3409.
- Coenzyme A + ATP + 3-hydroxypropanoate → Diphosphate + 3 Hydroxypropanoyl CoA + AMP in the cytosol. MNXR112719_c, encoded by Soil748|Soil748.peg.886.
- 3 Hydroxypropanoyl CoA + ADP + Phosphate ⇌ Coenzyme A + ATP + 3-hydroxypropanoate in the cytosol. MNXR139177_c, encoded by Soil748|Soil748.peg.1914.
- D-Fructose 1-phosphate ⇌ D-Glyceraldehyde + Dihydroxyacetone phosphate in the cytosol. MNXR99460_c, encoded by Soil748|Soil748.peg.1372.
- H+ + Nicotinamide adenine dinucleotide - reduced + D-Glyceraldehyde ⇌ Nicotinamide adenine dinucleotide + Glycerol in the cytosol. MNXR95709_c, no gene assigned.
- ATP + Glycerol → H+ + Glycerol 3-phosphate + ADP in the cytosol. MNXR100348_c, encoded by Soil748|Soil748.peg.1194.
- Hexadecanoyl-phosphate (n-C16:1) + Glycerol 3-phosphate → H+ + Phosphate + 1-hexadec-9-enoyl-sn-glycerol 3-phosphate in the cytosol. MNXR95873_c, encoded by Soil748|Soil748.peg.1605.
- Cis-hexadec-9-enoyl-[acyl-carrier protein] (n-C16:1) + 1-hexadec-9-enoyl-sn-glycerol 3-phosphate → 1,2-dihexadec-9-enoyl-sn-glycerol 3-phosphate + Acyl carrier protein in the cytosol. MNXR95564_c, encoded by Soil748|Soil748.peg.2984.
- Octadecanoyl-phosphate (n-C18:0) + Glycerol 3-phosphate → H+ + 1-octadecanoyl-sn-glycerol 3-phosphate + Phosphate in the cytosol. MNXR95874_c, encoded by Soil748|Soil748.peg.1605.
- Octadecanoyl-phosphate (n-C18:1) + Glycerol 3-phosphate → H+ + Phosphate + 1-octadec-11-enoyl-sn-glycerol 3-phosphate in the cytosol. MNXR95875_c, encoded by Soil748|Soil748.peg.1605.
- Cis-octadec-11-enoyl-[acyl-carrier protein] (n-C18:1) + 1-octadec-11-enoyl-sn-glycerol 3-phosphate → 1,2-dioctadec-11-enoyl-sn-glycerol 3-phosphate + Acyl carrier protein in the cytosol. MNXR95567_c, encoded by Soil748|Soil748.peg.2984.
- Nicotinamide adenine dinucleotide phosphate + Glycerol 3-phosphate ⇌ H+ + Nicotinamide adenine dinucleotide phosphate - reduced + Dihydroxyacetone phosphate in the cytosol. MNXR99877_c, encoded by Soil748|Soil748.peg.1440.
- Dihydroxyacetone phosphate → Methylglyoxal + Phosphate in the cytosol. MNXR101551_c, encoded by Soil748|Soil748.peg.642 (can also be spontaneous).
- H+ + Methylglyoxal + Nicotinamide adenine dinucleotide phosphate - reduced → Acetol + Nicotinamide adenine dinucleotide phosphate in the cytosol. MNXR95788_c, encoded by Soil748|Soil748.peg.1637 or Soil748|Soil748.peg.2771 or Soil748|Soil748.peg.3088 or Soil748|Soil748.peg.673.
- H+ + Nicotinamide adenine dinucleotide - reduced + Acetol → Nicotinamide adenine dinucleotide + (R)-Propane-1,2-diol in the cytosol. MNXR95790_c, no gene assigned.
- H+ + Nicotinamide adenine dinucleotide - reduced + D-Lactaldehyde ⇌ Nicotinamide adenine dinucleotide + (R)-Propane-1,2-diol in the cytosol. MNXR95713_c, no gene assigned.
- (R)-S-Lactoylglutathione ⇌ Methylglyoxal + Reduced glutathione in the cytosol. MNXR100355_c, encoded by Soil748|Soil748.peg.3142 or Soil748|Soil748.peg.2936.
- H2O + Methylglyoxal → H+ + D-Lactate in the cytosol. MNXR100354_c, encoded by Soil748|Soil748.peg.1765 or Soil748|Soil748.peg.1892 or Soil748|Soil748.peg.1148 or Soil748|Soil748.peg.1735.
- H+ + Methylglyoxal + Nicotinamide adenine dinucleotide phosphate - reduced → L-Lactaldehyde + Nicotinamide adenine dinucleotide phosphate in the cytosol. MNXR101010_c, encoded by Soil748|Soil748.peg.2771.
- H2O + L-Lactaldehyde + Nicotinamide adenine dinucleotide → 2 H+ + Nicotinamide adenine dinucleotide - reduced + L-Lactate in the cytosol. MNXR101018_c, encoded by Soil748|Soil748.peg.231.
- L-Lactate + 2 Ferricytochrome c C42H52FeN8O6S2 → Pyruvate + 2 Ferrocytochrome c C42H53FeN8O6S2 in the cytosol. MNXR101095_c, encoded by Soil748|Soil748.peg.1054.
- 0.5 O2 + 2 Ferrocytochrome c C42H53FeN8O6S2 → H2O + 2 Ferricytochrome c C42H52FeN8O6S2 in the cytosol. MNXR96966_c, encoded by Soil748|Soil748.peg.1847 and Soil748|Soil748.peg.1848 and Soil748|Soil748.peg.1857 and Soil748|Soil748.peg.3161.
- 4 H+ + O2 + 4 Ferrocytochrome C ⇌ 2 H2O + 4 Ferricytochrome c C42H52FeN8O6S2 in the cytosol. MNXR138955_c, encoded by Soil748|Soil748.peg.1847 or Soil748|Soil748.peg.1848 or Soil748|Soil748.peg.1857.
- L-Lactate + Ubiquinone-8 → Ubiquinol-8 + Pyruvate in the cytosol. MNXR101273_c, encoded by Soil748|Soil748.peg.1054 or Soil748|Soil748.peg.646.
- L-Lactate + Menaquinone 8 → Menaquinol 8 + Pyruvate in the cytosol. MNXR101275_c, encoded by Soil748|Soil748.peg.1054 or Soil748|Soil748.peg.646.
- L-Lactate + ETR-Quinones → Pyruvate + ETR-Quinols in the cytosol. MNXR116007_c, encoded by Soil748|Soil748.peg.646 or Soil748|Soil748.peg.1054.
- L-Lactate + 2 Cytochromes-C-Oxidized → 2 H+ + Pyruvate + 4 Ferrocytochrome C in the cytosol. MNXR140098_c, encoded by Soil748|Soil748.peg.646.
- 4 H+ + O2 + 8 Ferrocytochrome C → 2 H2O + 4 Cytochromes-C-Oxidized in the cytosol. MNXR140037_c, encoded by Soil748|Soil748.peg.1848 or Soil748|Soil748.peg.1847 or Soil748|Soil748.peg.1857.
- H2O + Methylglyoxal + Nicotinamide adenine dinucleotide → 2 H+ + Nicotinamide adenine dinucleotide - reduced + Pyruvate in the cytosol. MNXR106430_c, encoded by Soil748|Soil748.peg.1521 or Soil748|Soil748.peg.231 or Soil748|Soil748.peg.1763 or Soil748|Soil748.peg.1528 or Soil748|Soil748.peg.2828.
- Reduced glutathione + Nicotinamide adenine dinucleotide + D-Lactaldehyde ⇌ H+ + Nicotinamide adenine dinucleotide - reduced + (R)-S-Lactoylglutathione in the cytosol. MNXR101009_c, no gene assigned.
- (R)-S-Lactoylglutathione + H2O → H+ + D-Lactate + Reduced glutathione in the cytosol. MNXR100353_c, encoded by Soil748|Soil748.peg.1243 or Soil748|Soil748.peg.2973 or Soil748|Soil748.peg.3194.
- Adenosine 5'-phosphosulfate + 2 Reduced glutathione → 2 H+ + 3 Sulfite + AMP + Oxidized glutathione in the cytosol. MNXR100441_c, encoded by Soil748|Soil748.peg.3137.
- 2 Reduced glutathione + Nicotinamide adenine dinucleotide ⇌ H+ + Nicotinamide adenine dinucleotide - reduced + Oxidized glutathione in the cytosol. MNXR100097_c, encoded by Soil748|Soil748.peg.2582 or Soil748|Soil748.peg.1823.
- Iminoaspartate + Dihydroxyacetone phosphate → 2 H2O + Quinolinate + Phosphate in the cytosol. MNXR103400_c, encoded by Soil748|Soil748.peg.1837.
- 2 H+ + Quinolinate + 5-Phospho-alpha-D-ribose 1-diphosphate → Diphosphate + CO2 + Nicotinate D-ribonucleotide in the cytosol. MNXR101980_c, encoded by Soil748|Soil748.peg.1025.
- Nicotinate D-ribonucleotide + H2O → Nicotinate D ribonucleoside + Phosphate in the cytosol. MNXR102027_c, encoded by Soil748|Soil748.peg.2283 or Soil748|Soil748.peg.2575.
- Nicotinate D ribonucleoside + Phosphate ⇌ H+ + Nicotinate + Alpha-D-Ribose 1-phosphate in the cytosol. MNXR102011_c, encoded by Soil748|Soil748.peg.234.
- H+ + Nicotinate + 5-Phospho-alpha-D-ribose 1-diphosphate → Diphosphate + Nicotinate D-ribonucleotide in the cytosol. MNXR101910_c, encoded by Soil748|Soil748.peg.2706.
- H+ + Nicotinate D-ribonucleotide + ATP → Diphosphate + Deamino-NAD+ in the cytosol. MNXR101978_c, encoded by Soil748|Soil748.peg.1586.
- H2O + ATP + Deamino-NAD+ + L-Glutamine → H+ + Diphosphate + AMP + Nicotinamide adenine dinucleotide + L-Glutamate in the cytosol. MNXR97678_c, encoded by Soil748|Soil748.peg.562.
- ATP + 7,8-dihydropteroate + 2 L-Glutamate → H+ + 7,8-Dihydrofolate + ADP + Phosphate in the cytosol. MNXR140043_c, encoded by Soil748|Soil748.peg.2594.
- 2 H2O + Nicotinamide adenine dinucleotide phosphate + (S)-1-pyrroline-5-carboxylate ⇌ H+ + Nicotinamide adenine dinucleotide phosphate - reduced + 2 L-Glutamate in the cytosol. MNXR138986_c, encoded by Soil748|Soil748.peg.231 or Soil748|Soil748.peg.1763 or Soil748|Soil748.peg.1528 or Soil748|Soil748.peg.2828 or Soil748|Soil748.peg.59 or Soil748|Soil748.peg.377.
- 2-Oxoglutarate + L-Cysteine ⇌ 3-mercaptopyruvate + 2 L-Glutamate in the cytosol. MNXR96990_c, encoded by Soil748|Soil748.peg.764 or Soil748|Soil748.peg.1499.
- 3-mercaptopyruvate + 2 Reduced thioredoxin → 2 Oxidized thioredoxin + Pyruvate + hydrogen sulfide in the cytosol. MNXR138585_c, encoded by Soil748|Soil748.peg.2443.
- 2-Oxoglutarate + erythro-4-hydroxy-L-glutamate ⇌ 2 L-Glutamate + (4R)-4-hydroxy-2-oxoglutarate in the cytosol. MNXR109292_c, encoded by Soil748|Soil748.peg.764 or Soil748|Soil748.peg.1499.
- 2-Oxoglutarate + cadaverine ⇌ 5-aminopentanal + 2 L-Glutamate in the cytosol. R12214_c, encoded by Soil748|Soil748.peg.2788 or Soil748|Soil748.peg.2313.
- H2O + 5-aminopentanal + Nicotinamide adenine dinucleotide ⇌ H+ + Nicotinamide adenine dinucleotide - reduced + 5-Aminopentanoate in the cytosol. R12215_c, encoded by Soil748|Soil748.peg.1521.
- Ammonium + ATP + Deamino-NAD+ → 2 H+ + Diphosphate + AMP + Nicotinamide adenine dinucleotide in the cytosol. MNXR101897_c, encoded by Soil748|Soil748.peg.562.
- H2O + Deamino-NAD+ ⇌ AMP + Nicotinate D-ribonucleotide in the cytosol. MNXR97624_c, encoded by Soil748|Soil748.peg.1217.
- H2O + Nicotinate + ATP + 5-Phospho-alpha-D-ribose 1-diphosphate → Diphosphate + Nicotinate D-ribonucleotide + ADP + Phosphate in the cytosol. MNXR101909_c, encoded by Soil748|Soil748.peg.2706.
- Adenosine + Phosphate ⇌ Adenine + Alpha-D-Ribose 1-phosphate in the cytosol. MNXR103343_c, encoded by Soil748|Soil748.peg.234.
- Deoxyadenosine + Phosphate ⇌ Adenine + 2-deoxy-alpha-D-ribose 1-phosphate in the cytosol. MNXR103344_c, encoded by Soil748|Soil748.peg.234.
- Inosine + Phosphate ⇌ Hypoxanthine + Alpha-D-Ribose 1-phosphate in the cytosol. MNXR103347_c, encoded by Soil748|Soil748.peg.234.
- Hypoxanthine + 5-Phospho-alpha-D-ribose 1-diphosphate → Diphosphate + IMP in the cytosol. MNXR100752_c, encoded by Soil748|Soil748.peg.1010.
- IMP + L-Aspartate + GTP → 2 H+ + GDP + Phosphate + Adenylosuccinate in the cytosol. MNXR140004_c, encoded by Soil748|Soil748.peg.2176.
- IMP + H2O → Inosine + Phosphate in the cytosol. MNXR102030_c, encoded by Soil748|Soil748.peg.2283 or Soil748|Soil748.peg.2575.
- H2O + Inosine → Hypoxanthine + D-Ribose in the cytosol. MNXR100844_c, encoded by Soil748|Soil748.peg.47.
- H2O + Hypoxanthine + O2 ⇌ Xanthine + Hydrogen peroxide in the cytosol. MNXR105229_c, encoded by Soil748|Soil748.peg.879.
- D-Ribose + ATP → H+ + Alpha-D-Ribose 5-phosphate + ADP in the cytosol. MNXR103431_c, encoded by Soil748|Soil748.peg.240 or Soil748|Soil748.peg.2820 or Soil748|Soil748.peg.3264 or Soil748|Soil748.peg.48.
- Alpha-D-Ribose 5-phosphate + ATP ⇌ H+ + AMP + 5-Phospho-alpha-D-ribose 1-diphosphate in the cytosol. MNXR103215_c, encoded by Soil748|Soil748.peg.3070 or Soil748|Soil748.peg.3297.
- H2O + L-Glutamine + 5-Phospho-alpha-D-ribose 1-diphosphate → Diphosphate + L-Glutamate + 5-Phospho-beta-D-ribosylamine in the cytosol. MNXR100287_c, encoded by Soil748|Soil748.peg.2199 or Soil748|Soil748.peg.2333.
- ATP + ribose 5 phosphate ⇌ H+ + AMP + 5-Phospho-alpha-D-ribose 1-diphosphate in the cytosol. MNXR106802_c, encoded by Soil748|Soil748.peg.3297 or Soil748|Soil748.peg.3070.
- Diphosphate + N-(5-Phospho-D-ribosyl)anthranilate ⇌ 2 3 Hydroxyanthranilate + 5-Phospho-alpha-D-ribose 1-diphosphate in the cytosol. MNXR95842_c, encoded by Soil748|Soil748.peg.1859.
- H+ + Nicotinamide adenine dinucleotide - reduced + 2 3 Hydroxyanthranilate + O2 ⇌ CO2 + 2 Ammonium + Catechol + Nicotinamide adenine dinucleotide in the cytosol. MNXR106707_c, encoded by Soil748|Soil748.peg.2576.
- Catechol + O2 → 2 H+ + Cis,cis-Muconate in the cytosol. MNXR96458_c, no gene assigned.
- H+ + Cis,cis-Muconate ⇌ Mucolactone in the cytosol. MNXR101764_c, no gene assigned.
- Mucolactone ⇌ 5-Oxo-4,5-dihydrofuran-2-acetate in the cytosol. MNXR101766_c, no gene assigned.
- H2O + 5-Oxo-4,5-dihydrofuran-2-acetate → H+ + 3-Oxoadipate in the cytosol. MNXR102247_c, encoded by Soil748|Soil748.peg.1449.
- Catechol + O2 → H+ + 2-Hydroxymuconate semialdehyde in the cytosol. MNXR96456_c, encoded by Soil748|Soil748.peg.1748.
- 2-Hydroxymuconate semialdehyde + H2O → 2 H+ + 2-Oxopent-4-enoate + Formate in the cytosol. MNXR125782_c, encoded by Soil748|Soil748.peg.1746.
- H2O + 2-Oxopent-4-enoate → 4-Hydroxy-2-oxopentanoate in the cytosol. MNXR126136_c, encoded by Soil748|Soil748.peg.1758.
- 4-Hydroxy-2-oxopentanoate → Pyruvate + Acetaldehyde in the cytosol. MNXR100679_c, encoded by Soil748|Soil748.peg.1760.
- deoxyribose 5 phosphate ⇌ Glyceraldehyde 3-phosphate + Acetaldehyde in the cytosol. MNXR141859_c, encoded by Soil748|Soil748.peg.232.
- Sedoheptulose 7-phosphate + Glyceraldehyde 3-phosphate ⇌ D-Erythrose 4-phosphate + D-Fructose 6-phosphate in the cytosol. MNXR138846_c, encoded by Soil748|Soil748.peg.3163.
- D-Mannose 6-phosphate ⇌ D-Fructose 6-phosphate in the cytosol. MNXR138575_c, encoded by Soil748|Soil748.peg.1121 or Soil748|Soil748.peg.214 or Soil748|Soil748.peg.2301.
- D-Glucose 6-phosphate ⇌ D-Fructose 6-phosphate in the cytosol. MNXR138699_c, encoded by Soil748|Soil748.peg.3164.
- D-Xylulose 5-phosphate + D-Erythrose 4-phosphate ⇌ Glyceraldehyde 3-phosphate + D-Fructose 6-phosphate in the cytosol. MNXR138866_c, encoded by Soil748|Soil748.peg.3162.
- Beta D glucose 6 phosphate C6H11O9P ⇌ D-Fructose 6-phosphate in the cytosol. MNXR138461_c, encoded by Soil748|Soil748.peg.3164.
- Phosphate + D-Fructose 6-phosphate → H2O + D-Erythrose 4-phosphate + Acetyl phosphate in the cytosol. MNXR138987_c, encoded by Soil748|Soil748.peg.3041.
- Sedoheptulose 1 7 bisphosphate ⇌ D-Erythrose 4-phosphate + Dihydroxyacetone phosphate in the cytosol. MNXR99461_c, encoded by Soil748|Soil748.peg.2172 or Soil748|Soil748.peg.2833.
- D-Xylulose 5-phosphate + D-Erythrose 4-phosphate ⇌ Glyceraldehyde 3-phosphate + 2 β-D-fructofuranose 6-phosphate in the cytosol. MNXR104869_c, encoded by Soil748|Soil748.peg.3162.
- Alpha-D-Ribose 5-phosphate + D-Xylulose 5-phosphate ⇌ Sedoheptulose 7-phosphate + Glyceraldehyde 3-phosphate in the cytosol. MNXR104868_c, encoded by Soil748|Soil748.peg.3162.
- Sedoheptulose 7-phosphate + Glyceraldehyde 3-phosphate ⇌ D-Xylulose 5-phosphate + ribose 5 phosphate in the cytosol. MNXR107105_c, encoded by Soil748|Soil748.peg.3162.
- ribose 5 phosphate ⇌ D-Ribulose 5-phosphate in the cytosol. MNXR106809_c, encoded by Soil748|Soil748.peg.2647.
- D-Ribulose 5-phosphate → H+ + 3,4-dihydroxy-2-butanone 4-phosphate + Formate in the cytosol. MNXR97178_c, encoded by Soil748|Soil748.peg.3251.
- 3,4-dihydroxy-2-butanone 4-phosphate + 4-(1-D-Ribitylamino)-5-aminouracil ⇌ H+ + 6,7-Dimethyl-8-(1-D-ribityl)lumazine + 2 H2O + Phosphate in the cytosol. MNXR97501_c, encoded by Soil748|Soil748.peg.3250.
- H+ + 2 6,7-Dimethyl-8-(1-D-ribityl)lumazine → Riboflavin + 4-(1-D-Ribitylamino)-5-aminouracil in the cytosol. MNXR103430_c, encoded by Soil748|Soil748.peg.3253.
- Riboflavin + ATP → H+ + FMN + ADP in the cytosol. MNXR103429_c, encoded by Soil748|Soil748.peg.1566 or Soil748|Soil748.peg.3079.
- FMN + H2O → Riboflavin + Phosphate in the cytosol. MNXR95393_c, encoded by Soil748|Soil748.peg.1851.
- H+ + FMN + ATP → Diphosphate + Flavin adenine dinucleotide oxidized in the cytosol. MNXR95501_c, encoded by Soil748|Soil748.peg.1566.
- H2O + (2Z,4E)-2-hydroxy-5-methyl-6-oxohexa-2,4-dienoate ⇌ 2-Hydroxy-cis-hex-2,4-dienoate + Formate in the cytosol. MNXR138520_c, encoded by Soil748|Soil748.peg.1746.
- (E)-5-methyl-2-oxo-3-hex-3-enedioate ⇌ CO2 + 2-Hydroxy-cis-hex-2,4-dienoate in the cytosol. MNXR137953_c, encoded by Soil748|Soil748.peg.1761 or Soil748|Soil748.peg.1758.
- H+ + Nicotinamide adenine dinucleotide - reduced + trichloroethene + 2 H2O + O2 ⇌ 2 Formate + 6 Chloride + Nicotinamide adenine dinucleotide in the cytosol. MNXR112589_c, encoded by Soil748|Soil748.peg.2576.
- D-Ribulose 5-phosphate ⇌ D-Xylulose 5-phosphate in the cytosol. MNXR104083_c, encoded by Soil748|Soil748.peg.3255.
- D-Xylulose 5-phosphate + Phosphate → H2O + Acetyl phosphate + Glyceraldehyde 3-phosphate in the cytosol. MNXR107093_c, encoded by Soil748|Soil748.peg.3041.
- Dihydroxyacetone phosphate ⇌ Glyceraldehyde 3-phosphate in the cytosol. MNXR104918_c, encoded by Soil748|Soil748.peg.3173 or Soil748|Soil748.peg.3174.
- D-Ribulose 5-phosphate + L-Glutamine + Glyceraldehyde 3-phosphate → H+ + Pyridoxal 5'-phosphate + 3 H2O + L-Glutamate + Phosphate in the cytosol. MNXR103369_c, encoded by Soil748|Soil748.peg.2959 or Soil748|Soil748.peg.2957.
- Pyridoxal 5'-phosphate + H2O → Pyridoxal + Phosphate in the cytosol. MNXR103368_c, encoded by Soil748|Soil748.peg.1581 or Soil748|Soil748.peg.1891 or Soil748|Soil748.peg.647.
- ATP + Pyridoxal → H+ + Pyridoxal 5'-phosphate + ADP in the cytosol. MNXR103361_c, encoded by Soil748|Soil748.peg.1581.
- Ammonium + 2 H2O + Pyridoxal + 0.5 O2 ⇌ 2 Hydrogen peroxide + Pyridoxamine in the cytosol. MNXR103365_c, encoded by Soil748|Soil748.peg.3413.
- ATP + Pyridoxamine → H+ + Pyridoxamine 5'-phosphate + ADP in the cytosol. MNXR103357_c, encoded by Soil748|Soil748.peg.1581.
- H2O + Pyridoxamine 5'-phosphate → Pyridoxamine + Phosphate in the cytosol. MNXR100763_c, encoded by Soil748|Soil748.peg.1891.
- H2O + Pyridoxamine 5'-phosphate + O2 → Ammonium + Pyridoxal 5'-phosphate + Hydrogen peroxide in the cytosol. MNXR103355_c, encoded by Soil748|Soil748.peg.3413.
- Pyridoxine + Nicotinamide adenine dinucleotide phosphate ⇌ H+ + Pyridoxal + Nicotinamide adenine dinucleotide phosphate - reduced in the cytosol. MNXR103366_c, encoded by Soil748|Soil748.peg.2773.
- β-D-fructose 1,6-bisphosphate ⇌ Glyceraldehyde 3-phosphate + Dihydroxyacetone phosphate in the cytosol. MNXR138345_c, encoded by Soil748|Soil748.peg.1372.
- H2O + Nicotinamide adenine dinucleotide phosphate + Glyceraldehyde 3-phosphate → 2 H+ + 3-Phospho-D-glycerate + Nicotinamide adenine dinucleotide phosphate - reduced in the cytosol. MNXR106811_c, encoded by Soil748|Soil748.peg.1521 or Soil748|Soil748.peg.231 or Soil748|Soil748.peg.1763 or Soil748|Soil748.peg.1528 or Soil748|Soil748.peg.2828 or Soil748|Soil748.peg.59.
- D-Glycerate 2-phosphate ⇌ 3-Phospho-D-glycerate in the cytosol. MNXR102547_c, encoded by Soil748|Soil748.peg.1588 or Soil748|Soil748.peg.2754.
- 2 Sedoheptulose 7-phosphate + Glyceraldehyde 3-phosphate ⇌ D-Erythrose 4-phosphate + 2 β-D-fructofuranose 6-phosphate in the cytosol. MNXR104715_c, encoded by Soil748|Soil748.peg.3163 or Soil748|Soil748.peg.3164.
- 2 β-D-fructofuranose 6-phosphate + Phosphate → H2O + D-Erythrose 4-phosphate + Acetyl phosphate in the cytosol. MNXR115892_c, encoded by Soil748|Soil748.peg.3041.
- CPD-15979 ⇌ 2 β-D-fructofuranose 6-phosphate in the cytosol. MNXR101382_c, encoded by Soil748|Soil748.peg.214 or Soil748|Soil748.peg.2301.
- Diphosphate + 2 β-D-fructofuranose 6-phosphate ⇌ H+ + Phosphate + 2 β-D-fructose 1,6-bisphosphate in the cytosol. MNXR139083_c, encoded by Soil748|Soil748.peg.822.
- H2O + β-D-fructose 1,6-bisphosphate → β-D-fructofuranose 6-phosphate + Phosphate in the cytosol. MNXR138109_c, encoded by Soil748|Soil748.peg.1106.
- 2 D-Glucose 6-phosphate ⇌ 2 β-D-fructofuranose 6-phosphate in the cytosol. MNXR102535_c, encoded by Soil748|Soil748.peg.3163 or Soil748|Soil748.peg.3164 or Soil748|Soil748.peg.318.
- ATP + 2 D-Fructose ⇌ ADP + 2 β-D-fructofuranose 6-phosphate in the cytosol. MNXR138998_c, encoded by Soil748|Soil748.peg.1105.
- alpha-D-glucose 6-phosphate ⇌ 2 β-D-fructofuranose 6-phosphate in the cytosol. MNXR102536_c, encoded by Soil748|Soil748.peg.3163 or Soil748|Soil748.peg.3164 or Soil748|Soil748.peg.318.
- Beta D glucose 6 phosphate C6H11O9P ⇌ 2 β-D-fructofuranose 6-phosphate in the cytosol. MNXR99910_c, encoded by Soil748|Soil748.peg.3163 or Soil748|Soil748.peg.3164 or Soil748|Soil748.peg.318.
- D-sorbitol 6-phosphate + Nicotinamide adenine dinucleotide ⇌ H+ + Nicotinamide adenine dinucleotide - reduced + 2 β-D-fructofuranose 6-phosphate in the cytosol. MNXR104285_c, encoded by Soil748|Soil748.peg.2663.
- H2O + Glyceraldehyde 3-phosphate + Nicotinamide adenine dinucleotide → 2 H+ + Nicotinamide adenine dinucleotide - reduced + 3-Phospho-D-glycerate in the cytosol. MNXR114174_c, encoded by Soil748|Soil748.peg.1521 or Soil748|Soil748.peg.231 or Soil748|Soil748.peg.1763 or Soil748|Soil748.peg.1528 or Soil748|Soil748.peg.2828 or Soil748|Soil748.peg.59.
- O2 + L-Aspartate + Dihydroxyacetone phosphate → H+ + 2 H2O + Hydrogen peroxide + Quinolinate + Phosphate in the cytosol. MNXR116178_c, encoded by Soil748|Soil748.peg.1837.
- H+ + Nicotinamide adenine dinucleotide - reduced + Dihydroxyacetone phosphate → Glycerol 3-phosphate + Nicotinamide adenine dinucleotide in the cytosol. MNXR99876_c, encoded by Soil748|Soil748.peg.1440.
- Myristoyl ACP + Glycerol 3-phosphate → 1-tetradecanoyl-sn-glycerol 3-phosphate + Acyl carrier protein in the cytosol. MNXR120583_c, encoded by Soil748|Soil748.peg.1605.
- Glycerol 3-phosphate + ETR-Quinones → Dihydroxyacetone phosphate + ETR-Quinols in the cytosol. MNXR119581_c, encoded by Soil748|Soil748.peg.1193.
- Flavin adenine dinucleotide oxidized + Glycerol 3-phosphate ⇌ Flavin adenine dinucleotide reduced + Dihydroxyacetone phosphate in the cytosol. MNXR99875_c, encoded by Soil748|Soil748.peg.1193.
- O2 + Glycerol 3-phosphate → Hydrogen peroxide + Dihydroxyacetone phosphate in the cytosol. MNXR99890_c, encoded by Soil748|Soil748.peg.1193.
- Alpha-D-Ribose 5-phosphate ⇌ D-Ribulose 5-phosphate in the cytosol. MNXR104084_c, encoded by Soil748|Soil748.peg.2647.
- H+ + Nicotinamide adenine dinucleotide - reduced + D-Ribulose 5-phosphate → H2O + 1-deoxy-D-xylulose 5-phosphate + Nicotinamide adenine dinucleotide in the cytosol. MNXR123390_c, encoded by Soil748|Soil748.peg.654 or Soil748|Soil748.peg.2883 or Soil748|Soil748.peg.3088.
- D-Ribose + ATP ⇌ H+ + ADP + ribose 5 phosphate in the cytosol. MNXR106804_c, encoded by Soil748|Soil748.peg.240 or Soil748|Soil748.peg.48.
- Alpha-D-Ribose 1-phosphate ⇌ 3 ribose 5 phosphate in the cytosol. MNXR106810_c, encoded by Soil748|Soil748.peg.417 or Soil748|Soil748.peg.233 or Soil748|Soil748.peg.316.
- H2O + Nicotinamide adenine dinucleotide phosphate + Acetaldehyde → 2 H+ + Acetate + Nicotinamide adenine dinucleotide phosphate - reduced in the cytosol. MNXR95750_c, encoded by Soil748|Soil748.peg.1521 or Soil748|Soil748.peg.231 or Soil748|Soil748.peg.1763.
- H+ + Nicotinamide adenine dinucleotide phosphate - reduced + Acetaldehyde → Ethanol + Nicotinamide adenine dinucleotide phosphate in the cytosol. MNXR95726_c, encoded by Soil748|Soil748.peg.2771 or Soil748|Soil748.peg.3019.
- 2-Hydroxymuconate semialdehyde + H2O + Nicotinamide adenine dinucleotide → 2 H+ + Nicotinamide adenine dinucleotide - reduced + 2-Hydroxymuconate in the cytosol. MNXR126712_c, encoded by Soil748|Soil748.peg.1763.
- 2-Hydroxymuconate → 4-oxalocrotonate in the cytosol. MNXR126540_c, encoded by Soil748|Soil748.peg.1762 or Soil748|Soil748.peg.78.
- H+ + 4-oxalocrotonate → CO2 + 2-Oxopent-4-enoate in the cytosol. MNXR126192_c, encoded by Soil748|Soil748.peg.27.
- H+ + Nicotinamide adenine dinucleotide - reduced + phenol + O2 ⇌ Catechol + H2O + Nicotinamide adenine dinucleotide in the cytosol. MNXR113428_c, encoded by Soil748|Soil748.peg.1751.
- D-Ribose + ATP → H+ + ADP + 3 ribose 5 phosphate in the cytosol. MNXR140148_c, encoded by Soil748|Soil748.peg.48.
- ATP + Inosine → H+ + IMP + ADP in the cytosol. MNXR100845_c, encoded by Soil748|Soil748.peg.1843.
- IMP + H2O + Nicotinamide adenine dinucleotide ⇌ H+ + Nicotinamide adenine dinucleotide - reduced + XMP in the cytosol. MNXR100830_c, encoded by Soil748|Soil748.peg.2733 or Soil748|Soil748.peg.2237 or Soil748|Soil748.peg.57.
- H2O + XMP → Xanthosine + Phosphate in the cytosol. MNXR102029_c, encoded by Soil748|Soil748.peg.2575 or Soil748|Soil748.peg.2283.
- H2O + Xanthosine → Xanthine + D-Ribose in the cytosol. MNXR105245_c, encoded by Soil748|Soil748.peg.47.
- Xanthosine + Phosphate → Xanthine + Alpha-D-Ribose 1-phosphate in the cytosol. MNXR103349_c, encoded by Soil748|Soil748.peg.234.
- Cytidine + Phosphate ⇌ Alpha-D-Ribose 1-phosphate + Cytosine in the cytosol. MNXR103376_c, encoded by Soil748|Soil748.peg.226.
- H+ + H2O + Cytosine → Ammonium + Uracil in the cytosol. MNXR96927_c, encoded by Soil748|Soil748.peg.781.
- 2 Ammonium + XMP + ATP → 2 H+ + Diphosphate + GMP + AMP in the cytosol. MNXR100383_c, encoded by Soil748|Soil748.peg.66.
- H+ + D-Glyceraldehyde + Nicotinamide adenine dinucleotide phosphate - reduced → Nicotinamide adenine dinucleotide phosphate + Glycerol in the cytosol. MNXR95711_c, encoded by Soil748|Soil748.peg.2883.
- H2O + D-Glyceraldehyde + Nicotinamide adenine dinucleotide → 2 H+ + Nicotinamide adenine dinucleotide - reduced + (R)-Glycerate in the cytosol. MNXR100310_c, encoded by Soil748|Soil748.peg.231.
- H2O + D-Glyceraldehyde + 2 an oxidized unknown electron carrier ⇌ (R)-Glycerate + Reduced acceptor in the cytosol. MNXR113680_c, encoded by Soil748|Soil748.peg.3687 or Soil748|Soil748.peg.174 or Soil748|Soil748.peg.3686 or Soil748|Soil748.peg.3688.
- (S)-2-Methylbutanoyl-CoA + 2 an oxidized unknown electron carrier ⇌ Reduced acceptor + Trans-2-Methylbut-2-enoyl-CoA in the cytosol. MNXR108000_c, encoded by Soil748|Soil748.peg.1182 or Soil748|Soil748.peg.271 or Soil748|Soil748.peg.244 or Soil748|Soil748.peg.3473 or Soil748|Soil748.peg.2668 or Soil748|Soil748.peg.731.
- H2O + D-Glyceraldehyde + Nicotinamide adenine dinucleotide → 2 H+ + Nicotinamide adenine dinucleotide - reduced + Glycerate in the cytosol. MNXR141907_c, encoded by Soil748|Soil748.peg.231 or Soil748|Soil748.peg.230 or Soil748|Soil748.peg.59.
- Nicotinamide adenine dinucleotide + Glycerate ⇌ H+ + Nicotinamide adenine dinucleotide - reduced + 2-Hydroxy-3-oxopropanoate in the cytosol. MNXR141901_c, encoded by Soil748|Soil748.peg.872.
- Nicotinamide adenine dinucleotide phosphate + Glycerate ⇌ H+ + 2-Hydroxy-3-oxopropanoate + Nicotinamide adenine dinucleotide phosphate - reduced in the cytosol. MNXR141902_c, encoded by Soil748|Soil748.peg.872.
- H2O + D-Glyceraldehyde + 2 an oxidized unknown electron carrier → H+ + (R)-Glycerate + a reduced unknown electron carrier in the cytosol. MNXR115936_c, encoded by Soil748|Soil748.peg.1521 or Soil748|Soil748.peg.231 or Soil748|Soil748.peg.1763 or Soil748|Soil748.peg.1528 or Soil748|Soil748.peg.2828 or Soil748|Soil748.peg.59.
- Hydrogen peroxide + a reduced unknown electron carrier → 2 H2O + 2 an oxidized unknown electron carrier in the cytosol. MNXR122418_c, encoded by Soil748|Soil748.peg.972.
- Glycolate + 2 an oxidized unknown electron carrier → Glyoxylate + a reduced unknown electron carrier in the cytosol. MNXR115944_c, encoded by Soil748|Soil748.peg.1660 or Soil748|Soil748.peg.1662 or Soil748|Soil748.peg.2604.
- H+ + Nicotinamide adenine dinucleotide phosphate - reduced + 2 an oxidized unknown electron carrier ⇌ Nicotinamide adenine dinucleotide phosphate + a reduced unknown electron carrier in the cytosol. MNXR116083_c, encoded by Soil748|Soil748.peg.856 or Soil748|Soil748.peg.2050.
- H+ + Nicotinamide adenine dinucleotide phosphate - reduced + Glyoxylate → Glycolate + Nicotinamide adenine dinucleotide phosphate in the cytosol. MNXR100332_c, encoded by Soil748|Soil748.peg.1410 or Soil748|Soil748.peg.872.
- Glycolate + Ubiquinone-8 → Ubiquinol-8 + Glyoxylate in the cytosol. MNXR100339_c, encoded by Soil748|Soil748.peg.1660 or Soil748|Soil748.peg.1662 or Soil748|Soil748.peg.2604 or (Soil748|Soil748.peg.1661 and Soil748|Soil748.peg.1662) or (Soil748|Soil748.peg.1660 and Soil748|Soil748.peg.1661 and Soil748|Soil748.peg.1662).
- Glycolate + Nicotinamide adenine dinucleotide ⇌ H+ + Nicotinamide adenine dinucleotide - reduced + Glyoxylate in the cytosol. MNXR100331_c, encoded by Soil748|Soil748.peg.1410.
- Glycolate + Menaquinone 8 → Menaquinol 8 + Glyoxylate in the cytosol. MNXR100340_c, encoded by Soil748|Soil748.peg.1660 or Soil748|Soil748.peg.1662 or Soil748|Soil748.peg.2604 or (Soil748|Soil748.peg.1661 and Soil748|Soil748.peg.1662) or (Soil748|Soil748.peg.1660 and Soil748|Soil748.peg.1661 and Soil748|Soil748.peg.1662).
- Glycolate + ETR-Quinones → Glyoxylate + ETR-Quinols in the cytosol. MNXR123402_c, encoded by Soil748|Soil748.peg.1660 or Soil748|Soil748.peg.1662 or Soil748|Soil748.peg.2604.
- H+ + a [2-oxoglutarate dehydrogenase E2 protein] N6-lipoyl-L-lysine + 2-Oxoglutarate → a [2-oxoglutarate dehydrogenase E2 protein] N6-S-succinyldihydrolipoyl-L-lysine + CO2 in the cytosol. MNXR115229_c, encoded by Soil748|Soil748.peg.1319.
- a [2-oxoglutarate dehydrogenase E2 protein] N6-dihydrolipoyl-L-lysine + Succinyl-CoA ⇌ Coenzyme A + a [2-oxoglutarate dehydrogenase E2 protein] N6-S-succinyldihydrolipoyl-L-lysine in the cytosol. MNXR123108_c, encoded by Soil748|Soil748.peg.1822.
- H+ + Nicotinamide adenine dinucleotide - reduced + 2-Oxoglutarate + L-Glutamine → Nicotinamide adenine dinucleotide + 4 L-Glutamate in the cytosol. MNXR100289_c, encoded by Soil748|Soil748.peg.3224 or Soil748|Soil748.peg.3225.
- D-threo-isocitrate + Nicotinamide adenine dinucleotide phosphate ⇌ CO2 + 2-Oxoglutarate + Nicotinamide adenine dinucleotide phosphate - reduced in the cytosol. MNXR115983_c, encoded by Soil748|Soil748.peg.191.
- Coenzyme A + 2-Oxoglutarate + Nicotinamide adenine dinucleotide → Nicotinamide adenine dinucleotide - reduced + CO2 + Succinyl-CoA in the cytosol. MNXR95655_c, encoded by Soil748|Soil748.peg.1319 or Soil748|Soil748.peg.2582 or Soil748|Soil748.peg.235 or Soil748|Soil748.peg.1823 or Soil748|Soil748.peg.1822.
- Succinyl-CoA → (S)-Methylmalonyl-CoA in the cytosol. MNXR101660_c, encoded by Soil748|Soil748.peg.1362.
- Succinyl-CoA → (R)-Methylmalonyl-CoA in the cytosol. MNXR101661_c, encoded by Soil748|Soil748.peg.1362 or (Soil748|Soil748.peg.137 and Soil748|Soil748.peg.218).
- Coenzyme A + methylmalonate + ATP ⇌ Diphosphate + AMP + (R)-Methylmalonyl-CoA in the cytosol. MNXR108133_c, encoded by Soil748|Soil748.peg.444.
- itaconate + Succinyl-CoA → itaconyl-CoA + Succinate in the cytosol. MNXR107488_c, encoded by Soil748|Soil748.peg.163.
- Coenzyme A + itaconate + ATP ⇌ itaconyl-CoA + ADP + Phosphate in the cytosol. MNXR100884_c, encoded by Soil748|Soil748.peg.148 or Soil748|Soil748.peg.147.
- H2O + 2,5-dioxopentanoate + Nicotinamide adenine dinucleotide ⇌ H+ + Nicotinamide adenine dinucleotide - reduced + 2-Oxoglutarate in the cytosol. R11768_c, encoded by Soil748|Soil748.peg.1521 or Soil748|Soil748.peg.231 or Soil748|Soil748.peg.1763 or Soil748|Soil748.peg.1528 or Soil748|Soil748.peg.2828 or Soil748|Soil748.peg.59 or Soil748|Soil748.peg.727.
- H2O + Xanthosine 5'-phosphate → Xanthosine + Phosphate in the cytosol. MNXR138658_c, encoded by Soil748|Soil748.peg.2716.
- ATP + Guanosine → H+ + GMP + ADP in the cytosol. MNXR100432_c, encoded by Soil748|Soil748.peg.1843.
- H2O + Guanosine → D-Ribose + Guanine in the cytosol. MNXR100392_c, encoded by Soil748|Soil748.peg.47.
- H2O + DATP → H+ + Diphosphate + DAMP in the cytosol. MNXR97173_c, encoded by Soil748|Soil748.peg.3268.
- H2O + DAMP → Deoxyadenosine + Phosphate in the cytosol. MNXR102036_c, encoded by Soil748|Soil748.peg.2716.
- H+ + H2O + Deoxyadenosine → Ammonium + Deoxyinosine in the cytosol. MNXR97076_c, encoded by Soil748|Soil748.peg.3698.
- ATP + DAMP → DADP + ADP in the cytosol. MNXR96117_c, encoded by Soil748|Soil748.peg.1079.
- H+ + DGDP + Phosphoenolpyruvate → Pyruvate + DGTP in the cytosol. MNXR95613_c, encoded by Soil748|Soil748.peg.3223.
- Adenosine + DGTP → H+ + AMP + DGDP in the cytosol. MNXR95458_c, encoded by Soil748|Soil748.peg.1843.
- ATP + DGMP ⇌ DGDP + ADP in the cytosol. MNXR97320_c, encoded by Soil748|Soil748.peg.3726.
- ATP + DGDP → DGTP + ADP in the cytosol. MNXR96118_c, encoded by Soil748|Soil748.peg.1079 or Soil748|Soil748.peg.2589.
- H2O + DGTP → H+ + Diphosphate + DGMP in the cytosol. MNXR102049_c, encoded by Soil748|Soil748.peg.120 or Soil748|Soil748.peg.3268.
- H2O + DGMP → Deoxyguanosine + Phosphate in the cytosol. MNXR102038_c, encoded by Soil748|Soil748.peg.2716.
- H2O + DGTP → H+ + Inorganic triphosphate + Deoxyguanosine in the cytosol. MNXR102057_c, encoded by Soil748|Soil748.peg.2438.
- AMP + Inorganic triphosphate ⇌ Diphosphate + ADP in the cytosol. MNXR95451_c, encoded by Soil748|Soil748.peg.1079.
- H2O + Inorganic triphosphate → H+ + Diphosphate + Phosphate in the cytosol. MNXR103069_c, encoded by Soil748|Soil748.peg.3556.
- ATP + NDP → ADP + 2 a nucleoside triphosphate in the cytosol. MNXR106478_c, encoded by Soil748|Soil748.peg.2589.
- O-Phospho-L-homoserine + L-Cysteine → L-Cystathionine + Phosphate in the cytosol. MNXR97021_c, encoded by Soil748|Soil748.peg.1441.
- H2O + L-Cystathionine → Ammonium + Pyruvate + L-Homocysteine in the cytosol. MNXR138161_c, encoded by Soil748|Soil748.peg.1441 or Soil748|Soil748.peg.1664 or Soil748|Soil748.peg.2993.
- H2O + L-Homocysteine → 2 Ammonium + 2-Oxobutanoate + hydrogen sulfide in the cytosol. MNXR139032_c, encoded by Soil748|Soil748.peg.18.
- H2O + L-Cysteine → 2 Ammonium + Pyruvate + hydrogen sulfide in the cytosol. MNXR96994_c, encoded by Soil748|Soil748.peg.18 or Soil748|Soil748.peg.2993.
- L-Cysteine + O-Succinyl-L-homoserine → Succinate + D-cystathionine in the cytosol. MNXR107552_c_r, encoded by Soil748|Soil748.peg.18.
- H2O + Fumarate → (S)-malate in the cytosol. MNXR99705_c_r, encoded by Soil748|Soil748.peg.33 or Soil748|Soil748.peg.1104.
- LL-2,6-Diaminoheptanedioate ⇌ Meso-2,6-Diaminoheptanedioate in the cytosol. MNXR97143_c, encoded by Soil748|Soil748.peg.2521.
- H+ + Meso-2,6-Diaminoheptanedioate → CO2 + L-Lysine in the cytosol. MNXR97141_c, encoded by Soil748|Soil748.peg.1328.